Path2Models BMID000000140460: Glutathione metabolism
Organism: Mycobacterium abscessus (strain ATCC 19977 / DSM 44196)
16 reactions and 18 genes.
The model assigns no subsystems; reactions are grouped by the KEGG pathway of their KEGG reaction, so a group may be only a fragment of its pathway. Arrows are two-way because the pipeline did not curate directions.

1. 6-phospho-D-gluconate:NADP+ 2-oxidoreductase (decarboxylating) (MNXR2793_i), EC 1.1.1.-, 1.1.1.44
   CO(2) + D-ribulose 5-phosphate(2-) + NADPH ⇌ 6-phosphonatooxy-D-gluconate + NADP(+)  (intracellular)
   Genes: gnd [MAB_0003] or gndA [MAB_2413c] or MetaCyc_GJTG_2427_MONOMER or MetaCyc_GJTG_4893_MONOMER
   KEGG R01528

2. D-glucose-6-phosphate:NADP+ 1-oxidoreductase (MNXR2456_i), EC 1.1.1.49
   H(+) + 6-O-phosphono-D-glucono-1,5-lactone + NADPH ⇌ NADP(+) + beta-D-glucose 6-phosphate(2-)  (intracellular)
   Genes: zwf [MAB_2761] or MetaCyc_GJTG_2774_MONOMER
   KEGG R00835, R02736

3. Isocitrate:NADP+ oxidoreductase (decarboxylating) (MNXR31729_i), EC 1.1.1.42
   CO(2) + 2-oxoglutarate + NADPH ⇌ NADP(+) + isocitrate(3-)  (intracellular)
   Genes: MAB_RS18685 [MAB_3686c]
   KEGG R00267

4. glutathione:NADP+ oxidoreductase (MNXR2826_i), EC 1.6.4.2, 1.8.1.7
   H(+) + glutathione disulfide(2-) + NADPH ⇌ NADP(+) + 2 glutathione  (intracellular)
   Genes: MAB_RS00460 [MAB_0062] or MAB_RS00065 [MAB_p09]
   KEGG R00115

5. glutathione:hydrogen-peroxide oxidoreductase (MNXR2828_i), EC 1.11.1.9
   hydrogen peroxide + 2 glutathione ⇌ glutathione disulfide(2-) + 2 H2O  (intracellular)
   Genes: MAB_RS03655 [MAB_0693] or MetaCyc_GJTG_698_MONOMER
   KEGG R00274

6. glutathione:lipid-hydroperoxide oxidoreductase (MNXR59453_i), EC 1.11.1.12
   lipid + glutathione disulfide(2-) + 2 H2O ⇌ alkyl hydroperoxide + 2 glutathione  (intracellular)
   Genes: MetaCyc_GJTG_698_MONOMER
   KEGG R03167

7. glutathione gamma-glutamylaminopeptidase (MNXR31648_i), EC 2.3.2.2, 3.4.11.4, 3.4.19.13
   H2O + glutathione ⇌ L-cysteinylglycine + L-glutamate  (intracellular)
   Genes: MAB_RS14145 [MAB_2788]
   KEGG R00494

8. L-cysteinylglycine dipeptidase (MNXR718_i), EC 3.4.11.1, 3.4.11.2, 3.4.11.23, 3.4.13.-, 3.4.13.18, 3.4.13.3
   H2O + L-cysteinylglycine ⇌ glycine + L-cysteine zwitterion  (intracellular)
   Genes: pepN [MAB_1571c] or MAB_RS09975 [MAB_1948c]
   KEGG R00899

9. L-glutamate:L-cysteine gamma-ligase (ADP-forming) (MNXR32879_i), EC 6.3.2.2
   H(+) + L-gamma-glutamyl-L-cysteinate(1-) + ADP + phosphate ⇌ ATP + L-cysteine zwitterion + L-glutamate  (intracellular)
   Genes: egtA [MAB_0369] or MetaCyc_GJTG_373_MONOMER
   KEGG R00894

10. (5-Glutamyl)-peptide:amino-acid 5-glutamyltransferase (MNXR48635_i), EC 2.3.2.2
   H2O + R-S-Glutathione ⇌ H(+) + R-S-Cysteinylglycine + L-glutamate  (intracellular)
   Genes: MAB_RS14145 [MAB_2788]
   KEGG R03916

11. R04951 (MNXR15854_i), EC 3.4.11.1, 3.4.11.2, 3.4.11.23, 3.4.13.-
   H2O + R-S-Cysteinylglycine ⇌ S-alkyl-L-cysteine + glycine  (intracellular)
   Genes: pepN [MAB_1571c] or MAB_RS09975 [MAB_1948c]
   KEGG R04951

12. gamma-L-glutamyl-L-cysteine:glycine ligase (ADP-forming) (MNXR2832_i), EC 6.3.2.3
   H(+) + glutathione + ADP + phosphate ⇌ glycine + ATP + L-gamma-glutamyl-L-cysteinate(1-)  (intracellular)
   KEGG R00497

13. 5-oxo-L-proline amidohydrolase (ATP-hydrolysing) (MNXR33124_i), EC 3.5.2.9
   2 H2O + ATP + 5-oxo-L-prolinate ⇌ H(+) + ADP + L-glutamate + phosphate  (intracellular)
   KEGG R00251

14. glutathione:L-amino-acid 5-glutamyltransferase (MNXR54737_i), EC 2.3.2.2
   H(+) + an L-amino acid + glutathione ⇌ 5-L-glutamyl amino acid + L-cysteinylglycine  (intracellular)
   Genes: MAB_RS14145 [MAB_2788] or MetaCyc_GJTG_2801_MONOMER
   KEGG R01262

15. (5-L-Glutamyl)-L-amino-acid 5-glutamyltransferase (cyclizing) (MNXR54280_i), EC 2.3.2.4
   H(+) + an L-amino acid + 5-oxo-L-prolinate ⇌ 5-L-glutamyl amino acid  (intracellular)
   KEGG R03749

16. gamma-L-glutamyl-L-cysteinyl-glycine:spermidine ligase (ADP-forming) (MNXR2823_i), EC 6.3.1.8, 6.3.1.9
   H(+) + glutathionylspermidinium(2+) + ADP + phosphate ⇌ spermidine(3+) + ATP + glutathione  (intracellular)
   Genes: MetaCyc_GJTG_43_MONOMER
   KEGG R01917